D-Alanine metabolism in Paenibacillus larvae subsp. larvae DSM 25430
Subsystem of KBase model GCF_000511405.1, a genome-scale metabolic model of Paenibacillus larvae subsp. larvae DSM 25430. It holds 3 reactions and 2 genes.
The model file names no subsystems; reactions are grouped by the subsystem or pathway that their identifiers have in BiGG, VMH, KEGG or MetaCyc, so a group may be only a fragment of its pathway.

1. alanine racemase, EC 5.1.1.1
   L-Alanine <=> D-Alanine  (cytosol)
   Genes: ERIC2_RS02100
   KEGG R00401

2. D-Alanine:2-oxoglutarate aminotransferase, EC 2.6.1.21
   2-Oxoglutarate + D-Alanine <=> Pyruvate + D-Glutamate  (cytosol)
   Genes: ERIC2_RS15370
   KEGG R01148

3. D-AlanineD-Alanine ligase (ADP-forming), EC 6.3.2.4
   ATP + 2 D-Alanine => ADP + Phosphate + H+ + Ala-Ala  (cytosol)
   KEGG R01150